De Novo Triacylglycerol Biosynthesis TG(20:0/a-17:0/a-25:0) (SMP0033999, PW034901)

Organism: Homo sapiens
Category: Metabolic

Description:
A triglyceride (TG, triacylglycerol, TAG, or triacylglyceride) is an ester derived from glycerol and three fatty acids. Triglycerides are the main constituents of body fat in humans and other animals, as well as vegetable fat. They are also present in the blood to enable the bidirectional transference of adipose fat and blood glucose from the liver, and are a major component of human skin oils. (Wikipedia) De novo biosynthesis of triglycerides is also known as the phosphatidic acid pathway, and it is mainly associated with the liver and adipose tissue. All membrane-localized enzymes are coloured dark green in the image. First, dihydroxyacetone phosphate (or glycerone phosphate) from glycolysis is used by the cytosolic enzyme glycerol-3-phosphate dehydrogenase [NAD(+)] to synthesize sn-glycerol 3-phosphate. Second, the mitochondrial outer membrane enzyme glycerol-3-phosphate acyltransferase esterifies an acyl-group to the sn-1 position of sn-glycerol 3-phosphate to form 1-acyl-sn-glycerol 3-phosphate (lysophosphatidic acid or LPA). The next three steps are localized to the endoplasmic reticulum membrane. The enzyme 1-acyl-sn-glycerol-3-phosphate acyltransferase converts LPA into phosphatidic acid (1,2-diacyl-sn-glycerol 3-phosphate) by esterifying an acyl-group to the sn-2 position of the glycerol backbone. Next, magnesium-dependent phosphatidate phosphatase catalyzes the conversion of phosphatidic acid into diacylglycerol. Last, the enzyme diacylglycerol O-acyltransferase synthesizes triacylglycerol from diacylglycerol and a fatty acyl-CoA.

Proteins:
Glycerol-3-phosphate acyltransferase 1, mitochondrial (GPAM, Q9HCL2); Glycerol-3-phosphate dehydrogenase [NAD(+)], cytoplasmic (GPD1, P21695); 1-acyl-sn-glycerol-3-phosphate acyltransferase alpha (AGPAT1, Q99943); Diacylglycerol O-acyltransferase 1 (DGAT1, O75907); Phosphatidate phosphatase LPIN1 (LPIN1, Q14693)

Metabolites:
Anteisoheptadecanoyl-CoA; Anteisopentacosanoyl-CoA; Coenzyme A; DG(20:0/a-17:0/0:0); Dihydroxyacetone phosphate; Eicosanoyl-CoA; Glycerol 3-phosphate; Hydrogen Ion; LPA(20:0/0:0); NAD; NADH; PA(20:0/a-17:0); Phosphate; TG(20:0/a-17:0/a-25:0); Water

Reactions:
1. NADH + Dihydroxyacetone phosphate + Hydrogen Ion => NAD + Glycerol 3-phosphate; enzyme: Glycerol-3-phosphate dehydrogenase [NAD(+)], cytoplasmic (GPD1)
2. Eicosanoyl-CoA + Glycerol 3-phosphate => Coenzyme A + LPA(20:0/0:0); enzyme: Glycerol-3-phosphate acyltransferase 1, mitochondrial (GPAM)
3. Anteisoheptadecanoyl-CoA + LPA(20:0/0:0) => Coenzyme A + PA(20:0/a-17:0); enzyme: 1-acyl-sn-glycerol-3-phosphate acyltransferase alpha (AGPAT1)
4. Water + PA(20:0/a-17:0) => DG(20:0/a-17:0/0:0) + Phosphate; enzyme: Phosphatidate phosphatase LPIN1 (LPIN1)
5. Anteisopentacosanoyl-CoA + DG(20:0/a-17:0/0:0) => Coenzyme A + TG(20:0/a-17:0/a-25:0); enzyme: Diacylglycerol O-acyltransferase 1 (DGAT1)

Linked pathways:
Glycolysis via Dihydroxyacetone phosphate

References:
PMID 18238778, PMID 21873652, PMID 16214399, PMID 8944226, PMID 24549054, PMID 7772607, PMID 14702039, PMID 17974005